A KEGG organism pathway
Organism: Staphylococcus epidermidis SEI (Prokaryotes > Bacteria > Bacilli > Staphylococcus)
Projected from a reference pathway through KEGG orthologs, so not all of it need apply to this organism.

## Genes
* eno (DP17_1858): phosphopyruvate hydratase [K01689; EC 4.2.1.11]
* pnp (DP17_2280): polyribonucleotide nucleotidyltransferase [K00962; EC 2.7.7.8]
* rnr (DP17_1862): ribonuclease R [K12573; EC 3.1.13.1]
* DP17_624: putative DEAD-box ATP-dependent RNA helicase [K05592; EC 5.6.2.7]
* DP17_131: ATP-dependent DNA helicase, RecQ family protein [K03654; EC 5.6.2.4]
* recQ (DP17_1796): ATP-dependent DNA helicase RecQ [K03654; EC 5.6.2.4]
* rho (DP17_663): transcription termination factor Rho [K03628]
* rny (DP17_2292): ribonuclease Y [K18682; EC 3.1.-.-]
* DP17_2120: beta-CASP ribonuclease, RNase J family protein [K12574; EC 3.1.-.-]
* DP17_2281: beta-CASP ribonuclease, RNase J family protein [K12574; EC 3.1.-.-]
* pfkA (DP17_328): 6-phosphofructokinase [K00850; EC 2.7.1.11]
* dnaK (DP17_224): chaperone protein DnaK [K04043]
* groL (DP17_573): chaperonin GroL [K04077; EC 5.6.1.7]
* hfq (DP17_2310): RNA chaperone Hfq [K03666]
* ppk1 (DP17_977): polyphosphate kinase 1 [K00937; EC 2.7.4.1]

The pathway described above: RNA degradation - Staphylococcus epidermidis SEI
KEGG pathway seps03018
Class: Genetic Information Processing > Folding, sorting and degradation

The correct processing, quality control and turnover of cellular RNA molecules are critical to many aspects in the expression of genetic information. In eukaryotes, two major pathways of mRNA decay exist and both pathways are initiated by poly(A) shortening of the mRNA. In the 5' to 3' pathway, this is followed by decapping which then permits the 5' to 3' exonucleolytic degradation of transcripts. In the 3' to 5' pathway, the exosome, a large multisubunit complex, plays a key role. The exosome exists in archaeal cells, too. In bacteria, endoribonuclease E, a key enzyme involved in RNA decay and processing, organizes a protein complex called degradosome. RNase E or R interacts with the phosphate-dependent exoribonuclease polynucleotide phosphorylase, DEAD-box helicases, and additional factors in the RNA-degrading complex.
